One subsystem of AGORA2 Escherichia coli 97 0259, a genome-scale metabolic model of Escherichia coli 97 0259, version 2.01: 16 reactions and 19 genes.

reaction | equation | compartment | EC | gene rule | PMID
ATP:2-deoxy-5-hydroxymethylcytidine-5-diphosphate phosphotransferase | 2-Deoxy-5-hydroxymethylcytidine-5-diphosphate + ATP <=> 2-Deoxy-5-hydroxymethylcytidine-5-triphosphate + ADP | cytosol | - | WP_000963835.1 | -
Cytosine Deaminase | cytosine + Water + proton => Ammonium + uracil | cytosol | 3.5.4.1 | EC990741_RS12445 or WP_001366517.1 | -
Pyrimidine-Nucleoside Phosphorylase (Uracil) | hydrogenphosphate + Uridine <=> alpha-D-Ribose 1-phosphate + uracil | cytosol | 2.4.2.2, 2.4.2.3 | EC990741_RS04405 or WP_000045180.1 | -
dCTP aminohydrolase (dUMP-forming) | dCTP + 2 Water => dUMP + Ammonium + Diphosphate | cytosol | - | WP_000553555.1 or EC990741_RS14485 | -
5-Nucleotidase (dUMP) | dUMP + Water => Deoxyuridine + hydrogenphosphate | cytosol | 3.1.3.5, 3.1.3.89 | EC990741_RS13130 or EC990741_RS09640 | -
Dihydropyrimidinase (5, 6-Dihydrouracil) | 5,6-dihydrouracil + Water => N-carbamoyl-beta-alaninate + proton | cytosol | 3.5.2.2 | WP_001264459.1 or EC990741_RS11250 | -
Dihydropyrimidinase (Dihydrothymine) | 5,6-dihydrothymine + Water => 3-Ureidoisobutyrate + proton | cytosol | 3.5.2.2 | WP_001264459.1 or EC990741_RS11250 | -
DUTP Diphosphatase | dUTP + Water => dUMP + proton + Diphosphate | cytosol | 3.6.1.-, 3.6.1.23, 3.6.1.9 | (WP_000976070.1 or EC990741_RS03395) or (WP_001551672.1 or EC990741_RS00865 or WP_000892317.1) | -
5-Methylcytosine aminohydrolase | 5-Methylcytosine + Water + proton => Ammonium + Thymine | cytosol | 3.5.4.1 | WP_001366517.1 or EC990741_RS12445 | -
Thymidine Phosphorylase | hydrogenphosphate + Thymidine <=> 2-Deoxy-D-ribose 1-phosphate + Thymine | cytosol | 2.4.2.2, 2.4.2.4 | EC990741_RS02005 or WP_000477811.1 | -
5-Nucleotidase (UMP) | Water + UMP => hydrogenphosphate + Uridine | cytosol | 3.1.3.5 | EC990741_RS13130 | -
5-Nucleotidase (dCMP) | dCMP + Water => Deoxycytidine + hydrogenphosphate | cytosol | 3.1.3.5, 3.1.3.89 | EC990741_RS13130 | -
Deoxycytidine Deaminase | Deoxycytidine + Water + proton => Deoxyuridine + Ammonium | cytosol | 3.5.4.5 | (WP_000553555.1 or EC990741_RS14485) or EC990741_RS13370 | -
5-Nucleotidase (CMP) | CMP + Water => Cytidine + hydrogenphosphate | cytosol | 3.1.3.5, 3.1.3.91 | EC990741_RS13130 | -
Cytidine Deaminase | Cytidine + Water + proton => Ammonium + Uridine | cytosol | 3.5.4.5 | (EC990741_RS14485 or WP_000553555.1) or EC990741_RS13370 | -
5-Nucleotidase (dTMP) | dTMP + Water => hydrogenphosphate + Thymidine | cytosol | 3.1.3.35, 3.1.3.5, 3.1.3.89 | EC990741_RS13130 | -

Genes: WP_000963835.1, EC990741_RS12445, WP_001366517.1, EC990741_RS14485, WP_000553555.1, EC990741_RS13370, WP_001264459.1, EC990741_RS11250, WP_000976070.1, EC990741_RS03395, WP_001551672.1, EC990741_RS00865, WP_000892317.1, EC990741_RS13130, EC990741_RS09640, EC990741_RS04405, WP_000045180.1, EC990741_RS02005, WP_000477811.1

Subsystem: Pyrimidine catabolism